31800 (SBRG/Pseudomonas_putida_GEMs): Vitamins and Cofactor Biosynthesis
Organism: an organism or community that the file does not name
5 reactions and 5 genes.
The model file names no subsystems; reactions are grouped by the subsystem or pathway that their identifiers have in BiGG, VMH, KEGG or MetaCyc, so a group may be only a fragment of its pathway.

reaction | equation | compartment | EC | gene rule | PMID
adenosylcobinamide phosphate synthase | Adenosyl-cobyric acid + 1-Aminopropan-2-ol + ATP → Adenosyl cobinamide + ADP + H+ + Phosphate | cytosol | 6.3.1.10 | PP_1676 and PP_1675 | -
adenosylcobinamide phosphate synthase | Adenosyl-cobyric acid + D-1-Aminopropan-2-ol O-phosphate + ATP → Adenosyl cobinamide phosphate + ADP + H+ + Phosphate | cytosol | 6.3.1.10 | PP_1676 and PP_1675 | -
Cob(II)yrinate a,c-diamide synthase (glutamine-hydrolysing) | 2 ATP + Cobyrinate + 2 L-Glutamine + H2O → 2 ADP + Cob(II)yrinate a,c diamide + 2 L-Glutamate + H+ + Diphosphate | cytosol | - | 12633_01240 | -
cob II yrinic acid a c diamide reductase | 2 Cob(II)yrinate a,c diamide + NADH → 2 Cob(I)yrinate a,c diamide + H+ + NAD+ | cytosol | - | PP_1674 | -
Precorrin-5 C1-methyltransferase | S-Adenosyl-L-methionine + Cobalt-precorrin 5 + H2O → Acetaldehyde + S-Adenosyl-L-homocysteine + Cobalt-precorrin 6 + H+ | cytosol | 2.1.1.- | 12633_04953 | -

Genes: PP_1676, PP_1675, PP_1674, 12633_01240, 12633_04953